Glycine, serine and threonine metabolism in an organism or community that the file does not name
Subsystem of EcuniculiEC3 (maureencarey/paradigm), a genome-scale metabolic model of an organism or community that the file does not name. It holds 3 reactions and 3 genes.
The model file names no subsystems; reactions are grouped by the subsystem or pathway that their identifiers have in BiGG, VMH, KEGG or MetaCyc, so a group may be only a fragment of its pathway.

- 2-Oxobutanoate + CoA + NAD+ → CO2 + NADH + Propanoyl-CoA in the cytoplasm. 2-Oxobutanoate dehydrogenase, cytosolic, encoded by AEWR_091070-t26_1-p1.
- Oxidized ferredoxin + Glycolate → Reduced ferredoxin + Glyoxylate in the cytoplasm. Glycolate dehydrogenase, encoded by AEWR_070550-t26_1-p1.
- Acetyl-CoA + Glycine → L-2-Amino-3-oxobutanoate + CoA + H+ in the cytoplasm. Acetyl-CoA:glycine C-acetyltransferase (EC 2.3.1.37, 2.3.1.29), encoded by AEWR_020800-t26_1-p1.

Genes: AEWR_091070-t26_1-p1, AEWR_070550-t26_1-p1, AEWR_020800-t26_1-p1